# Cardiolipin Biosynthesis CL(16:0/20:2(11Z,14Z)/14:0/18:2(9Z,12Z)) (SMP0281328)

Organism: Mus musculus
Category: Metabolite Pathway / Metabolic

## Summary
Cardiolipin (CL) is an important component of the inner mitochondrial membrane where it constitutes about 20% of the total lipid composition. It is essential for the optimal function of numerous enzymes that are involved in mitochondrial energy metabolism (Wikipedia). Cardiolipin biosynthesis occurs mainly in the mitochondria, but there also exists an alternative synthesis route for CDP-diacylglycerol that takes place in the endoplasmic reticulum. This second route may supplement this pathway. All membrane-localized enzymes are coloured dark green in the image. First, dihydroxyacetone phosphate (or glycerone phosphate) from glycolysis is used by the cytosolic enzyme glycerol-3-phosphate dehydrogenase [NAD(+)] to synthesize sn-glycerol 3-phosphate. Second, the mitochondrial outer membrane enzyme glycerol-3-phosphate acyltransferase esterifies an acyl-group to the sn-1 position of sn-glycerol 3-phosphate to form 1-acyl-sn-glycerol 3-phosphate (lysophosphatidic acid or LPA). Third, the enzyme 1-acyl-sn-glycerol-3-phosphate acyltransferase converts LPA into phosphatidic acid (PA or 1,2-diacyl-sn-glycerol 3-phosphate) by esterifying an acyl-group to the sn-2 position of the glycerol backbone. PA is then transferred to the inner mitochondrial membrane to continue cardiolipin synthesis. Fourth, magnesium-dependent phosphatidate cytidylyltransferase catalyzes the conversion of PA into CDP-diacylglycerol. Fifth, CDP-diacylglycerol--glycerol-3-phosphate 3-phosphatidyltransferase synthesizes phosphatidylglycerophosphate (PGP). Sixth, phosphatidylglycerophosphatase and protein-tyrosine phosphatase dephosphorylates PGP to form phosphatidylglycerol (PG). Last, cardiolipin synthase catalyzes the synthesis of cardiolipin by transferring a phosphatidyl group from a second CDP-diacylglycerol to PG. It requires a divalent metal cation cofactor.

## Proteins
Glycerol-3-phosphate dehydrogenase [NAD(+)], cytoplasmic (Gpd1, P13707); Glycerol-3-phosphate dehydrogenase [NAD(+)], cytoplasmic (Gpd1, Q5DTS5); 1-Acyl-sn-glycerol-3-phosphate acyltransferase epsilon (Agpat5, Q9D1E8); 1-acyl-sn-glycerol-3-phosphate acyltransferase epsilon (Agpat5, Q8CGN6); Phosphatidate cytidylyltransferase 2 (Cds2, Q99L43); Phosphatidate cytidylyltransferase 2 (Cds2, Q6NSU1); CDP-diacylglycerol--glycerol-3-phosphate 3-phosphatidyltransferase, mitochondrial (Pgs1, Q8BHF7); CDP-diacylglycerol--glycerol-3-phosphate 3-phosphatidyltransferase, mitochondrial (Pgs1, Q8R4R7); Phosphatidylglycerophosphatase and protein-tyrosine phosphatase 1 (Ptpmt1, Q66GT5); Phosphatidylglycerophosphatase and protein-tyrosine phosphatase 1 (Ptpmt1, Q9D622); Glycerol-3-phosphate acyltransferase; Cardiolipin synthase

## Genes in the diagram
Gpam, Crls1

## Metabolites
CDP-DG(14:0/18:2(9Z,12Z)); Coenzyme A; Cytidine monophosphate; Cytidine triphosphate; Dihydroxyacetone phosphate; Eicosadienoyl-CoA; Glycerol 3-phosphate; Hydrogen Ion; LysoPA(16:0/0:0); NAD; NADH; PA(16:0/20:2(11Z,14Z)); PG(16:0/16:0); Phosphate; Pyrophosphate; Water

## Reactions among these elements
1. Dihydroxyacetone phosphate + NADH => Glycerol 3-phosphate + NAD; catalysed by Glycerol-3-phosphate dehydrogenase [NAD(+)], cytoplasmic (Gpd1)
2. LysoPA(16:0/0:0) + Eicosadienoyl-CoA => Coenzyme A + PA(16:0/20:2(11Z,14Z)); catalysed by 1-Acyl-sn-glycerol-3-phosphate acyltransferase epsilon

## References
PMID 3027100, PMID 3755721, PMID 3015943, PMID 1721057, PMID 16682971, PMID 16141072